Anaplerotic Reactions in an organism or community that the file does not name
Subsystem of GCF_003149285.1 (pascalaldo/bigg_models_data), a genome-scale metabolic model of an organism or community that the file does not name. It holds 3 reactions and 3 genes.
The model file names no subsystems; reactions are grouped by the subsystem or pathway that their identifiers have in BiGG, VMH, KEGG or MetaCyc, so a group may be only a fragment of its pathway.

- L-Malate + NAD+ -> CO2 + NADH + Pyruvate in the cytosol. Malic enzyme (NAD) (EC 1.1.1.38, 1.1.1.39), encoded by CLOINNGCF_003149285_07140.
- L-Malate + NADP+ -> CO2 + NADPH + Pyruvate in the cytosol. Malic enzyme (NADP) (EC 1.1.1.40), encoded by CLOINNGCF_003149285_07140.
- H2O + Diphosphate -> H+ + 2 Phosphate in the cytosol. Inorganic diphosphatase (EC 3.6.1.1), encoded by CLOINNGCF_003149285_07365 or CLOINNGCF_003149285_07970.

Genes: CLOINNGCF_003149285_07140, CLOINNGCF_003149285_07365, CLOINNGCF_003149285_07970